Transport [m, mm] in Saccharomyces cerevisiae S288C
Subsystem of Model Exported from COBRA Toolbox (hongzhonglu/yeast_GEM_multi_omics_analysis), a genome-scale metabolic model of Saccharomyces cerevisiae S288C. It holds 5 reactions and 3 genes.

reaction | equation | compartment | EC | gene rule | PMID
r_3957: H+ transport, mitochondrion-mitochondrial membrane | H+ (s_0799) <=> H+ (s_3094) | cytoplasm | - | - | -
r_3958: glycerol 3-phosphate transport, mitochondrion-mitochondrial membrane | glycerol 3-phosphate (s_0770) <=> glycerol 3-phosphate (s_3218) | cytoplasm | - | - | -
r_3960: CTP transport, mitochondrion-mitochondrial membrane | CTP (s_0541) <=> CTP (s_3093) | cytoplasm | - | RIM2 | -
r_3961: phosphate transport, mitochondrion-mitochondrial membrane | phosphate (s_1326) <=> phosphate (s_3228) | cytoplasm | - | PIC2 or MIR1 | -
r_3962: diphosphate transport, mitochondrion-mitochondrial membrane | diphosphate (s_0636) <=> diphosphate (s_3095) | cytoplasm | - | - | -